Methane metabolism in Catenibacterium sp. CAG:290
Subsystem of 1262767.0 (lanl/friendlyNets), a genome-scale metabolic model of Catenibacterium sp. CAG:290. It holds 3 reactions and 5 genes.
The model file names no subsystems; reactions are grouped by the subsystem or pathway that their identifiers have in BiGG, VMH, KEGG or MetaCyc, so a group may be only a fragment of its pathway.

reaction | equation | compartment | EC | gene rule | PMID
ATP:D-fructose-6-phosphate 1-phosphotransferase | D-fructose-6-phosphate + ATP → D-fructose-1,6-bisphosphate + ADP + H+ | cytosol | 2.7.1.11 | CDE26899.1 or CDE28348.1 or CDE27705.1 or CDE28678.1 | -
D-fructose-1,6-bisphosphate D-glyceraldehyde-3-phosphate-lyase (glycerone-phosphate-forming) | D-fructose-1,6-bisphosphate ⇌ Glycerone-phosphate + Glyceraldehyde3-phosphate | cytosol | 4.1.2.13 | CDE27686.1 | -
S-(hydroxymethyl)glutathione synthase | Formaldehyde + GSH ⇌ S-(Hydroxymethyl)glutathione | cytosol | 4.4.1.22 | - | -